Glycerophospholipid metabolism in an organism or community that the file does not name (part 2 of 2)
Subsystem of EColiGenomeScale (ECGS) (klamt-lab/CommModelPy), a genome-scale metabolic model of an organism or community that the file does not name. It holds 248 reactions.
The model file names no subsystems; reactions are grouped by the subsystem or pathway that their identifiers have in BiGG, VMH, KEGG or MetaCyc, so a group may be only a fragment of its pathway.

125. 2-acyl-glycerophospho-glycerol acyltransferase (n-C18:1)
   2-Acyl-sn-glycero-3-phosphoglycerol(n-C18:1) + ATP + octadecenoate(n-C18:1) → AMP + Phosphatidylglycerol(dioctadec-11-enoyl,n-C18:1) + Diphosphate  (cytosol)

126. Apolipoprotein N-acyltransferase (phosphatidylethanolamine, periplasm)
   applipoprotein + phosphatidylethanolamine(dihexadecanoyl,n-C16:0) → 2-Acyl-sn-glycero-3-phosphoethanolamine(n-C16:0) + lipoprotein  (periplasm)

127. Aldose reductase (acetol)
   Acetol + H+ + Nicotinamideadeninedinucleotide-reduced → (R)-Propane-1,2-diol + Nicotinamideadeninedinucleotide  (cytosol)

128. Glycerophosphodiester phosphodiesterase (Glycerophosphocholine), EC 3.1.4.2, 3.1.4.46
   sn-Glycero-3-phosphocholine + H2O → Choline + Glycerol3-phosphate + H+  (cytosol)

129. Glycerophosphodiester phosphodiesterase (Glycerophosphocholine), EC 3.1.4.2, 3.1.4.46
   sn-Glycero-3-phosphocholine + H2O → Choline + Glycerol3-phosphate + H+  (periplasm)

130. Glycerophosphodiester phosphodiesterase (Glycerophosphoserine), EC 3.1.4.46
   Glycerophosphoserine + H2O → Glycerol3-phosphate + H+ + L-Serine  (cytosol)

131. Glycerophosphodiester phosphodiesterase (Glycerophosphoserine), EC 3.1.4.46
   Glycerophosphoserine + H2O → Glycerol3-phosphate + H+ + L-Serine  (periplasm)

132. Glycerophosphodiester phosphodiesterase (Glycerophosphoinositol), EC 3.1.4.44
   sn-Glycero-3-phospho-1-inositol + H2O → Glycerol3-phosphate + H+ + myo-Inositol  (cytosol)

133. Glycerophosphodiester phosphodiesterase (Glycerophosphoinositol), EC 3.1.4.44
   sn-Glycero-3-phospho-1-inositol + H2O → Glycerol3-phosphate + H+ + myo-Inositol  (periplasm)

134. Lysophospholipase L2 (2-acylglycerophosphotidate, n-C12:0), EC 3.1.1.5
   2-dodecanoyl-sn-glycerol3-phosphate + H2O → Dodecanoate(n-C12:0) + Glycerol3-phosphate + 2 H+  (cytosol)

135. Lysophospholipase L2 (2-acylglycerophosphotidate, n-C14:0), EC 3.1.1.5
   2-tetradecanoyl-sn-glycerol3-phosphate + H2O → Glycerol3-phosphate + 2 H+ + tetradecanoate(n-C14:0)  (cytosol)

136. Lysophospholipase L2 (2-acylglycerophosphotidate, n-C14:1), EC 3.1.1.5
   2-tetradec-7-enoyl-sn-glycerol3-phosphate + H2O → Glycerol3-phosphate + 2 H+ + tetradecenoate(n-C14:1)  (cytosol)

137. Lysophospholipase L2 (2-acylglycerophosphotidate, n-C16:0), EC 3.1.1.5
   2-hexadecanoyl-sn-glycerol3-phosphate + H2O → Glycerol3-phosphate + 2 H+ + Hexadecanoate(n-C16:0)  (cytosol)

138. Lysophospholipase L2 (2-acylglycerophosphotidate, n-C16:1)
   2-hexadec-9-enoyl-sn-glycerol3-phosphate + H2O → Glycerol3-phosphate + 2 H+ + Hexadecenoate(n-C16:1)  (cytosol)

139. Lysophospholipase L2 (2-acylglycerophosphotidate, n-C18:0), EC 3.1.1.5
   2-octadecanoyl-sn-glycerol3-phosphate + H2O → Glycerol3-phosphate + 2 H+ + octadecanoate(n-C18:0)  (cytosol)

140. Lysophospholipase L2 (2-acylglycerophosphotidate, n-C18:1)
   2-octadec-11-enoyl-sn-glycerol3-phosphate + H2O → Glycerol3-phosphate + 2 H+ + octadecenoate(n-C18:1)  (cytosol)

141. Lysophospholipase L2 (2-acylglycerophosphoethanolamine, n-C12:0)
   2-Acyl-sn-glycero-3-phosphoethanolamine(n-C12:0) + H2O → Dodecanoate(n-C12:0) + sn-Glycero-3-phosphoethanolamine + H+  (cytosol)

142. Lysophospholipase L2 (2-acylglycerophosphoethanolamine, n-C14:0)
   2-Acyl-sn-glycero-3-phosphoethanolamine(n-C14:0) + H2O → sn-Glycero-3-phosphoethanolamine + H+ + tetradecanoate(n-C14:0)  (cytosol)

143. Lysophospholipase L2 (2-acylglycerophosphoethanolamine, n-C14:1)
   2-Acyl-sn-glycero-3-phosphoethanolamine(n-C14:1) + H2O → sn-Glycero-3-phosphoethanolamine + H+ + tetradecenoate(n-C14:1)  (cytosol)

144. Lysophospholipase L2 (2-acylglycerophosphoethanolamine, n-C16:0), EC 3.1.1.5
   2-Acyl-sn-glycero-3-phosphoethanolamine(n-C16:0) + H2O → sn-Glycero-3-phosphoethanolamine + H+ + Hexadecanoate(n-C16:0)  (cytosol)

145. Lysophospholipase L2 (2-acylglycerophosphoethanolamine, n-C16:1)
   2-Acyl-sn-glycero-3-phosphoethanolamine(n-C16:1) + H2O → sn-Glycero-3-phosphoethanolamine + H+ + Hexadecenoate(n-C16:1)  (cytosol)

146. Lysophospholipase L2 (2-acylglycerophosphoethanolamine, n-C18:0), EC 3.1.1.5
   2-Acyl-sn-glycero-3-phosphoethanolamine(n-C18:0) + H2O → sn-Glycero-3-phosphoethanolamine + H+ + octadecanoate(n-C18:0)  (cytosol)

147. Lysophospholipase L2 (2-acylglycerophosphoethanolamine, n-C18:1)
   2-Acyl-sn-glycero-3-phosphoethanolamine(n-C18:1) + H2O → sn-Glycero-3-phosphoethanolamine + H+ + octadecenoate(n-C18:1)  (cytosol)

148. Lysophospholipase L2 (2-acylglycerophosphoglycerol, n-C12:0)
   2-Acyl-sn-glycero-3-phosphoglycerol(n-C12:0) + H2O → Dodecanoate(n-C12:0) + Glycerophosphoglycerol + H+  (cytosol)

149. Lysophospholipase L2 (2-acylglycerophosphoglycerol, n-C14:0)
   2-Acyl-sn-glycero-3-phosphoglycerol(n-C14:0) + H2O → Glycerophosphoglycerol + H+ + tetradecanoate(n-C14:0)  (cytosol)

150. Lysophospholipase L2 (2-acylglycerophosphoglycerol, n-C14:1)
   2-Acyl-sn-glycero-3-phosphoglycerol(n-C14:1) + H2O → Glycerophosphoglycerol + H+ + tetradecenoate(n-C14:1)  (cytosol)

151. Lysophospholipase L2 (2-acylglycerophosphoglycerol, n-C16:0)
   2-Acyl-sn-glycero-3-phosphoglycerol(n-C16:0) + H2O → Glycerophosphoglycerol + H+ + Hexadecanoate(n-C16:0)  (cytosol)

152. Lysophospholipase L2 (2-acylglycerophosphoglycerol, n-C16:1)
   2-Acyl-sn-glycero-3-phosphoglycerol(n-C16:1) + H2O → Glycerophosphoglycerol + H+ + Hexadecenoate(n-C16:1)  (cytosol)

153. Lysophospholipase L2 (2-acylglycerophosphoglycerol, n-C18:0)
   2-Acyl-sn-glycero-3-phosphoglycerol(n-C18:0) + H2O → Glycerophosphoglycerol + H+ + octadecanoate(n-C18:0)  (cytosol)

154. Lysophospholipase L2 (2-acylglycerophosphoglycerol, n-C18:1)
   2-Acyl-sn-glycero-3-phosphoglycerol(n-C18:1) + H2O → Glycerophosphoglycerol + H+ + octadecenoate(n-C18:1)  (cytosol)

155. Phosphatidylglycerol phosphate phosphatase (periplasm, n-C14:0), EC 3.1.3.27
   H2O + Phosphatidylglycerophosphate(didodecanoyl,n-C12:0) → Phosphatidylglycerol(didodecanoyl,n-C12:0) + Phosphate  (periplasm)

156. Cardiolipin synthase (periplasmic, n-C12:0)
   2 Phosphatidylglycerol(didodecanoyl,n-C12:0) ⇌ cardiolipin(tetradodecanoyl,n-C12:0) + Glycerol  (periplasm)

157. Cardiolipin hydrolase (periplasm, n-C12:0)
   cardiolipin(tetradodecanoyl,n-C12:0) + H2O → H+ + 1,2-didodecanoyl-sn-glycerol3-phosphate + Phosphatidylglycerol(didodecanoyl,n-C12:0)  (periplasm)

158. Phosphatidate phosphatase (periplasmic, n-C12:0)
   H2O + 1,2-didodecanoyl-sn-glycerol3-phosphate → 1,2-Diacyl-sn-glycerol(didodecanoyl,n-C12:0) + Phosphate  (periplasm)

159. Phospholipase A1 (phosphatidate, n-C12:0), EC 3.1.1.32
   H2O + 1,2-didodecanoyl-sn-glycerol3-phosphate → 2-dodecanoyl-sn-glycerol3-phosphate + Dodecanoate(n-C12:0)  (periplasm)

160. Phospholipase A2 (phosphatidate, n-C12:0), EC 3.1.1.4
   H2O + 1,2-didodecanoyl-sn-glycerol3-phosphate → 1-dodecanoyl-sn-glycerol3-phosphate + Dodecanoate(n-C12:0) + H+  (periplasm)

161. Lysophospholipase L1 (2-acylglycerophosphotidate, n-C12:0), EC 3.1.1.5
   1-dodecanoyl-sn-glycerol3-phosphate + H2O → Dodecanoate(n-C12:0) + Glycerol3-phosphate + H+  (periplasm)

162. Phospholipase A1 (phosphatidylglycerol, n-C12:0)
   H2O + Phosphatidylglycerol(didodecanoyl,n-C12:0) → 2-Acyl-sn-glycero-3-phosphoglycerol(n-C12:0) + Dodecanoate(n-C12:0) + H+  (periplasm)

163. Phospholipase A2 (phosphatidylglycerol, n-C12:0)
   H2O + Phosphatidylglycerol(didodecanoyl,n-C12:0) → 1-Acyl-sn-glycero-3-phosphoglycerol(n-C12:0) + Dodecanoate(n-C12:0) + H+  (periplasm)

164. Lysophospholipase L1 (2-acylglycerophosphoglycerol, n-C12:0)
   1-Acyl-sn-glycero-3-phosphoglycerol(n-C12:0) + H2O → Dodecanoate(n-C12:0) + Glycerophosphoglycerol + H+  (periplasm)

165. Glycerophosphodiester phosphodiesterase (Glycerophosphoglycerol), EC 3.1.4.46
   Glycerophosphoglycerol + H2O → Glycerol + Glycerol3-phosphate + H+  (periplasm)

166. Cardiolipin synthase (periplasmic, n-C14:0)
   2 Phosphatidylglycerol(ditetradecanoyl,n-C14:0) ⇌ cardiolipin(tetratetradecanoyl,n-C14:0) + Glycerol  (periplasm)

167. Cardiolipin hydrolase (periplasm, n-C14:0)
   cardiolipin(tetratetradecanoyl,n-C14:0) + H2O → H+ + 1,2-ditetradecanoyl-sn-glycerol3-phosphate + Phosphatidylglycerol(ditetradecanoyl,n-C14:0)  (periplasm)

168. Phosphatidate phosphatase (periplasmic, n-C14:0)
   H2O + 1,2-ditetradecanoyl-sn-glycerol3-phosphate → 1,2-Diacyl-sn-glycerol(ditetradecanoyl,n-C14:0) + Phosphate  (periplasm)

169. Phospholipase A1 (phosphatidate, n-C14:0), EC 3.1.1.32
   H2O + 1,2-ditetradecanoyl-sn-glycerol3-phosphate → 2-tetradecanoyl-sn-glycerol3-phosphate + tetradecanoate(n-C14:0)  (periplasm)

170. Phospholipase A2 (phosphatidate, n-C14:0), EC 3.1.1.4
   H2O + 1,2-ditetradecanoyl-sn-glycerol3-phosphate → 1-tetradecanoyl-sn-glycerol3-phosphate + H+ + tetradecanoate(n-C14:0)  (periplasm)

171. Lysophospholipase L1 (2-acylglycerophosphotidate, n-C14:0), EC 3.1.1.5
   1-tetradecanoyl-sn-glycerol3-phosphate + H2O → Glycerol3-phosphate + H+ + tetradecanoate(n-C14:0)  (periplasm)

172. Phospholipase A1 (phosphatidylglycerol, n-C14:0)
   H2O + Phosphatidylglycerol(ditetradecanoyl,n-C14:0) → 2-Acyl-sn-glycero-3-phosphoglycerol(n-C14:0) + H+ + tetradecanoate(n-C14:0)  (periplasm)

173. Phospholipase A2 (phosphatidylglycerol, n-C14:0)
   H2O + Phosphatidylglycerol(ditetradecanoyl,n-C14:0) → 1-Acyl-sn-glycero-3-phosphoglycerol(n-C14:0) + H+ + tetradecanoate(n-C14:0)  (periplasm)

174. Lysophospholipase L1 (2-acylglycerophosphoglycerol, n-C14:0)
   1-Acyl-sn-glycero-3-phosphoglycerol(n-C14:0) + H2O → Glycerophosphoglycerol + H+ + tetradecanoate(n-C14:0)  (periplasm)

175. Cardiolipin synthase (periplasmic, n-C14:1)
   2 Phosphatidylglycerol(ditetradec-7-enoyl,n-C14:1) ⇌ cardiolipin(tetratetradec-7-enoyl,n-C14:1) + Glycerol  (periplasm)

176. Cardiolipin hydrolase (periplasm, n-C14:1)
   cardiolipin(tetratetradec-7-enoyl,n-C14:1) + H2O → H+ + 1,2-ditetradec-7-enoyl-sn-glycerol3-phosphate + Phosphatidylglycerol(ditetradec-7-enoyl,n-C14:1)  (periplasm)

177. Phosphatidate phosphatase (periplasmic, n-C14:1)
   H2O + 1,2-ditetradec-7-enoyl-sn-glycerol3-phosphate → 1,2-Diacyl-sn-glycerol(ditetradec-7-enoyl,n-C14:1) + Phosphate  (periplasm)

178. Phospholipase A1 (phosphatidate, n-C14:1), EC 3.1.1.32
   H2O + 1,2-ditetradec-7-enoyl-sn-glycerol3-phosphate → 2-tetradec-7-enoyl-sn-glycerol3-phosphate + tetradecenoate(n-C14:1)  (periplasm)

179. Phospholipase A2 (phosphatidate, n-C14:1), EC 3.1.1.4
   H2O + 1,2-ditetradec-7-enoyl-sn-glycerol3-phosphate → 1-tetradec-7-enoyl-sn-glycerol3-phosphate + H+ + tetradecenoate(n-C14:1)  (periplasm)

180. Lysophospholipase L1 (2-acylglycerophosphotidate, n-C14:1), EC 3.1.1.5
   1-tetradec-7-enoyl-sn-glycerol3-phosphate + H2O → Glycerol3-phosphate + H+ + tetradecenoate(n-C14:1)  (periplasm)

181. Phospholipase A1 (phosphatidylglycerol, n-C14:1)
   H2O + Phosphatidylglycerol(ditetradec-7-enoyl,n-C14:1) → 2-Acyl-sn-glycero-3-phosphoglycerol(n-C14:1) + H+ + tetradecenoate(n-C14:1)  (periplasm)

182. Phospholipase A2 (phosphatidylglycerol, n-C14:1)
   H2O + Phosphatidylglycerol(ditetradec-7-enoyl,n-C14:1) → 1-Acyl-sn-glycero-3-phosphoglycerol(n-C14:1) + H+ + tetradecenoate(n-C14:1)  (periplasm)

183. Lysophospholipase L1 (2-acylglycerophosphoglycerol, n-C14:1)
   1-Acyl-sn-glycero-3-phosphoglycerol(n-C14:1) + H2O → Glycerophosphoglycerol + H+ + tetradecenoate(n-C14:1)  (periplasm)

184. Cardiolipin synthase (periplasmic, n-C16:0)
   2 Phosphatidylglycerol(dihexadecanoyl,n-C16:0) ⇌ cardiolipin(tetrahexadecanoyl,n-C16:0) + Glycerol  (periplasm)

185. Cardiolipin hydrolase (periplasm, n-C16:0)
   cardiolipin(tetrahexadecanoyl,n-C16:0) + H2O → H+ + 1,2-dihexadecanoyl-sn-glycerol3-phosphate + Phosphatidylglycerol(dihexadecanoyl,n-C16:0)  (periplasm)

186. Phosphatidate phosphatase (periplasmic, n-C16:0), EC 3.1.3.4
   H2O + 1,2-dihexadecanoyl-sn-glycerol3-phosphate → 1,2-Diacyl-sn-glycerol(dihexadecanoyl,n-C16:0) + Phosphate  (periplasm)

187. Phospholipase A1 (phosphatidate, n-C16:0), EC 3.1.1.32
   H2O + 1,2-dihexadecanoyl-sn-glycerol3-phosphate → 2-hexadecanoyl-sn-glycerol3-phosphate + Hexadecanoate(n-C16:0)  (periplasm)

188. Phospholipase A2 (phosphatidate, n-C16:0), EC 3.1.1.4
   H2O + 1,2-dihexadecanoyl-sn-glycerol3-phosphate → 1-hexadecanoyl-sn-glycerol3-phosphate + H+ + Hexadecanoate(n-C16:0)  (periplasm)

189. Lysophospholipase L1 (2-acylglycerophosphotidate, n-C16:0), EC 3.1.1.5
   1-hexadecanoyl-sn-glycerol3-phosphate + H2O → Glycerol3-phosphate + H+ + Hexadecanoate(n-C16:0)  (periplasm)

190. Apolipoprotein N-acyltransferase (phosphatidylglycerol, periplasm)
   applipoprotein + Phosphatidylglycerol(dihexadecanoyl,n-C16:0) → 2-Acyl-sn-glycero-3-phosphoglycerol(n-C16:0) + lipoprotein  (periplasm)

191. Phospholipase A1 (phosphatidylglycerol, n-C16:0)
   H2O + Phosphatidylglycerol(dihexadecanoyl,n-C16:0) → 2-Acyl-sn-glycero-3-phosphoglycerol(n-C16:0) + H+ + Hexadecanoate(n-C16:0)  (periplasm)

192. Phospholipase A2 (phosphatidylglycerol, n-C16:0)
   H2O + Phosphatidylglycerol(dihexadecanoyl,n-C16:0) → 1-Acyl-sn-glycero-3-phosphoglycerol(n-C16:0) + H+ + Hexadecanoate(n-C16:0)  (periplasm)

193. Lysophospholipase L1 (2-acylglycerophosphoglycerol, n-C16:0)
   1-Acyl-sn-glycero-3-phosphoglycerol(n-C16:0) + H2O → Glycerophosphoglycerol + H+ + Hexadecanoate(n-C16:0)  (periplasm)

194. Cardiolipin synthase (periplasmic, n-C16:1)
   2 Phosphatidylglycerol(dihexadec-9-enoyl,n-C16:1) ⇌ cardiolipin(tetrahexadec-9-enoyl,n-C16:1) + Glycerol  (periplasm)

195. Cardiolipin hydrolase (periplasm, n-C16:1)
   cardiolipin(tetrahexadec-9-enoyl,n-C16:1) + H2O → H+ + 1,2-dihexadec-9-enoyl-sn-glycerol3-phosphate + Phosphatidylglycerol(dihexadec-9-enoyl,n-C16:1)  (periplasm)

196. Phosphatidate phosphatase (periplasmic, n-C16:1)
   H2O + 1,2-dihexadec-9-enoyl-sn-glycerol3-phosphate → 1,2-Diacyl-sn-glycerol(dihexadec-9-enoyl,n-C16:1) + Phosphate  (periplasm)

197. Phospholipase A1 (phosphatidate, n-C16:1)
   H2O + 1,2-dihexadec-9-enoyl-sn-glycerol3-phosphate → 2-hexadec-9-enoyl-sn-glycerol3-phosphate + Hexadecenoate(n-C16:1)  (periplasm)

198. Phospholipase A2 (phosphatidate, n-C16:1)
   H2O + 1,2-dihexadec-9-enoyl-sn-glycerol3-phosphate → 1-hexadec-9-enoyl-sn-glycerol3-phosphate + H+ + Hexadecenoate(n-C16:1)  (periplasm)

199. Lysophospholipase L1 (2-acylglycerophosphotidate, n-C16:1)
   1-hexadec-9-enoyl-sn-glycerol3-phosphate + H2O → Glycerol3-phosphate + H+ + Hexadecenoate(n-C16:1)  (periplasm)

200. Phospholipase A1 (phosphatidylglycerol, n-C16:1)
   H2O + Phosphatidylglycerol(dihexadec-9-enoyl,n-C16:1) → 2-Acyl-sn-glycero-3-phosphoglycerol(n-C16:1) + H+ + Hexadecenoate(n-C16:1)  (periplasm)

201. Phospholipase A2 (phosphatidylglycerol, n-C16:1)
   H2O + Phosphatidylglycerol(dihexadec-9-enoyl,n-C16:1) → 1-Acyl-sn-glycero-3-phosphoglycerol(n-C16:1) + H+ + Hexadecenoate(n-C16:1)  (periplasm)

202. Lysophospholipase L1 (2-acylglycerophosphoglycerol, n-C16:1)
   1-Acyl-sn-glycero-3-phosphoglycerol(n-C16:1) + H2O → Glycerophosphoglycerol + H+ + Hexadecenoate(n-C16:1)  (periplasm)

203. Cardiolipin synthase (periplasmic, n-C18:0)
   2 Phosphatidylglycerol(dioctadecanoyl,n-C18:0) ⇌ cardiolipin(tetraoctadecanoyl,n-C18:0) + Glycerol  (periplasm)

204. Cardiolipin hydrolase (periplasm, n-C18:0)
   cardiolipin(tetraoctadecanoyl,n-C18:0) + H2O → H+ + 1,2-dioctadecanoyl-sn-glycerol3-phosphate + Phosphatidylglycerol(dioctadecanoyl,n-C18:0)  (periplasm)

205. Phosphatidate phosphatase (periplasmic, n-C18:0)
   H2O + 1,2-dioctadecanoyl-sn-glycerol3-phosphate → 1,2-Diacyl-sn-glycerol(dioctadecanoyl,n-C18:0) + Phosphate  (periplasm)

206. Phospholipase A1 (phosphatidate, n-C18:0), EC 3.1.1.32
   H2O + 1,2-dioctadecanoyl-sn-glycerol3-phosphate → 2-octadecanoyl-sn-glycerol3-phosphate + octadecanoate(n-C18:0)  (periplasm)

207. Phospholipase A2 (phosphatidate, n-C18:0), EC 3.1.1.4
   H2O + 1,2-dioctadecanoyl-sn-glycerol3-phosphate → 1-octadecanoyl-sn-glycerol3-phosphate + H+ + octadecanoate(n-C18:0)  (periplasm)

208. Lysophospholipase L1 (2-acylglycerophosphotidate, n-C18:0), EC 3.1.1.5
   1-octadecanoyl-sn-glycerol3-phosphate + H2O → Glycerol3-phosphate + H+ + octadecanoate(n-C18:0)  (periplasm)

209. Phospholipase A1 (phosphatidylglycerol, n-C18:0)
   H2O + Phosphatidylglycerol(dioctadecanoyl,n-C18:0) → 2-Acyl-sn-glycero-3-phosphoglycerol(n-C18:0) + H+ + octadecanoate(n-C18:0)  (periplasm)

210. Phospholipase A2 (phosphatidylglycerol, n-C18:0)
   H2O + Phosphatidylglycerol(dioctadecanoyl,n-C18:0) → 1-Acyl-sn-glycero-3-phosphoglycerol(n-C18:0) + H+ + octadecanoate(n-C18:0)  (periplasm)

211. Lysophospholipase L1 (2-acylglycerophosphoglycerol, n-C18:0)
   1-Acyl-sn-glycero-3-phosphoglycerol(n-C18:0) + H2O → Glycerophosphoglycerol + H+ + octadecanoate(n-C18:0)  (periplasm)

212. Cardiolipin synthase (periplasmic, n-C18:1)
   2 Phosphatidylglycerol(dioctadec-11-enoyl,n-C18:1) ⇌ cardiolipin(tetraoctadec-11-enoyl,n-C18:1) + Glycerol  (periplasm)

213. Cardiolipin hydrolase (periplasm, n-C18:1)
   cardiolipin(tetraoctadec-11-enoyl,n-C18:1) + H2O → H+ + 1,2-dioctadec-11-enoyl-sn-glycerol3-phosphate + Phosphatidylglycerol(dioctadec-11-enoyl,n-C18:1)  (periplasm)

214. Phosphatidate phosphatase (periplasmic, n-C18:1)
   H2O + 1,2-dioctadec-11-enoyl-sn-glycerol3-phosphate → 1,2-Diacyl-sn-glycerol(dioctadec-11-enoyl,n-C18:1) + Phosphate  (periplasm)

215. Phospholipase A1 (phosphatidate, n-C18:1)
   H2O + 1,2-dioctadec-11-enoyl-sn-glycerol3-phosphate → 2-octadec-11-enoyl-sn-glycerol3-phosphate + octadecenoate(n-C18:1)  (periplasm)

216. Phospholipase A2 (phosphatidate, n-C18:1)
   H2O + 1,2-dioctadec-11-enoyl-sn-glycerol3-phosphate → 1-octadec-11-enoyl-sn-glycerol3-phosphate + H+ + octadecenoate(n-C18:1)  (periplasm)

217. Lysophospholipase L1 (2-acylglycerophosphotidate, n-C18:1)
   1-octadec-11-enoyl-sn-glycerol3-phosphate + H2O → Glycerol3-phosphate + H+ + octadecenoate(n-C18:1)  (periplasm)

218. Phospholipase A1 (phosphatidylglycerol, n-C18:1)
   H2O + Phosphatidylglycerol(dioctadec-11-enoyl,n-C18:1) → 2-Acyl-sn-glycero-3-phosphoglycerol(n-C18:1) + H+ + octadecenoate(n-C18:1)  (periplasm)

219. Phospholipase A2 (phosphatidylglycerol, n-C18:1)
   H2O + Phosphatidylglycerol(dioctadec-11-enoyl,n-C18:1) → 1-Acyl-sn-glycero-3-phosphoglycerol(n-C18:1) + H+ + octadecenoate(n-C18:1)  (periplasm)

220. Lysophospholipase L1 (2-acylglycerophosphoglycerol, n-C18:1)
   1-Acyl-sn-glycero-3-phosphoglycerol(n-C18:1) + H2O → Glycerophosphoglycerol + H+ + octadecenoate(n-C18:1)  (periplasm)

221. Phosphatidylglycerol phosphate phosphatase (periplasm, n-C14:0)
   H2O + Phosphatidylglycerophosphate(ditetradecanoyl,n-C14:0) → Phosphatidylglycerol(ditetradecanoyl,n-C14:0) + Phosphate  (periplasm)

222. Phosphatidylglycerol phosphate phosphatase (periplasm, n-C14:1)
   H2O + Phosphatidylglycerophosphate(ditetradec-7-enoyl,n-C14:1) → Phosphatidylglycerol(ditetradec-7-enoyl,n-C14:1) + Phosphate  (periplasm)

223. Phosphatidylglycerol phosphate phosphatase (periplasm, n-C16:0), EC 3.1.3.27
   H2O + Phosphatidylglycerophosphate(dihexadecanoyl,n-C16:0) → Phosphatidylglycerol(dihexadecanoyl,n-C16:0) + Phosphate  (periplasm)

224. Phosphatidylglycerol phosphate phosphatase (periplasm, n-C16:1), EC 3.1.3.27
   H2O + Phosphatidylglycerophosphate(dihexadec-9-enoyl,n-C16:1) → Phosphatidylglycerol(dihexadec-9-enoyl,n-C16:1) + Phosphate  (periplasm)

225. Phosphatidylglycerol phosphate phosphatase (periplasm, n-C18:0), EC 3.1.3.27
   H2O + Phosphatidylglycerophosphate(dioctadecanoyl,n-C18:0) → Phosphatidylglycerol(dioctadecanoyl,n-C18:0) + Phosphate  (periplasm)

226. Phosphatidylglycerol phosphate phosphatase (periplasm, n-C18:1), EC 3.1.3.27
   H2O + Phosphatidylglycerophosphate(dioctadec-11-enoyl,n-C18:1) → Phosphatidylglycerol(dioctadec-11-enoyl,n-C18:1) + Phosphate  (periplasm)

227. Phospholipase A1 (phosphatidylethanolamine, n-C12:0)
   H2O + phosphatidylethanolamine(didodecanoyl,n-C12:0) → 2-Acyl-sn-glycero-3-phosphoethanolamine(n-C12:0) + Dodecanoate(n-C12:0) + H+  (periplasm)

228. Phospholipase A1 (phosphatidylethanolamine, n-C14:0)
   H2O + phosphatidylethanolamine(ditetradecanoyl,n-C14:0) → 2-Acyl-sn-glycero-3-phosphoethanolamine(n-C14:0) + H+ + tetradecanoate(n-C14:0)  (periplasm)

229. Phospholipase A1 (phosphatidylethanolamine, n-C14:1)
   H2O + phosphatidylethanolamine(ditetradec-7-enoyl,n-C14:1) → 2-Acyl-sn-glycero-3-phosphoethanolamine(n-C14:1) + H+ + tetradecenoate(n-C14:1)  (periplasm)

230. Phospholipase A1 (phosphatidylethanolamine, n-C16:0), EC 3.1.1.32
   H2O + phosphatidylethanolamine(dihexadecanoyl,n-C16:0) → 2-Acyl-sn-glycero-3-phosphoethanolamine(n-C16:0) + H+ + Hexadecanoate(n-C16:0)  (periplasm)

231. Phospholipase A1 (phosphatidylethanolamine, n-C16:1)
   H2O + phosphatidylethanolamine(dihexadec-9enoyl,n-C16:1) → 2-Acyl-sn-glycero-3-phosphoethanolamine(n-C16:1) + H+ + Hexadecenoate(n-C16:1)  (periplasm)

232. Phospholipase A1 (phosphatidylethanolamine, n-C18:0), EC 3.1.1.32
   H2O + phosphatidylethanolamine(dioctadecanoyl,n-C18:0) → 2-Acyl-sn-glycero-3-phosphoethanolamine(n-C18:0) + H+ + octadecanoate(n-C18:0)  (periplasm)

233. Phospholipase A1 (phosphatidylethanolamine, n-C18:1)
   H2O + phosphatidylethanolamine(dioctadec-11-enoyl,n-C18:1) → 2-Acyl-sn-glycero-3-phosphoethanolamine(n-C18:1) + H+ + octadecenoate(n-C18:1)  (periplasm)

234. Phospholipase A2 (phosphatidylethanolamine, n-C12:0)
   H2O + phosphatidylethanolamine(didodecanoyl,n-C12:0) → 1-Acyl-sn-glycero-3-phosphoethanolamine(n-C12:0) + Dodecanoate(n-C12:0) + H+  (periplasm)

235. Lysophospholipase L1 (2-acylglycerophosphoethanolamine, n-C12:0)
   1-Acyl-sn-glycero-3-phosphoethanolamine(n-C12:0) + H2O → Dodecanoate(n-C12:0) + sn-Glycero-3-phosphoethanolamine + H+  (periplasm)

236. Glycerophosphodiester phosphodiesterase (Glycerophosphoethanolamine), EC 3.1.4.2, 3.1.4.46
   sn-Glycero-3-phosphoethanolamine + H2O → Ethanolamine + Glycerol3-phosphate + H+  (periplasm)

237. Phospholipase A2 (phosphatidylethanolamine, n-C14:0)
   H2O + phosphatidylethanolamine(ditetradecanoyl,n-C14:0) → 1-Acyl-sn-glycero-3-phosphoethanolamine(n-C14:0) + H+ + tetradecanoate(n-C14:0)  (periplasm)

238. Lysophospholipase L1 (2-acylglycerophosphoethanolamine, n-C14:0)
   1-Acyl-sn-glycero-3-phosphoethanolamine(n-C14:0) + H2O → sn-Glycero-3-phosphoethanolamine + H+ + tetradecanoate(n-C14:0)  (periplasm)

239. Phospholipase A2 (phosphatidylethanolamine, n-C14:1)
   H2O + phosphatidylethanolamine(ditetradec-7-enoyl,n-C14:1) → 1-Acyl-sn-glycero-3-phosphoethanolamine(n-C14:1) + H+ + tetradecenoate(n-C14:1)  (periplasm)

240. Lysophospholipase L1 (2-acylglycerophosphoethanolamine, n-C14:1)
   1-Acyl-sn-glycero-3-phosphoethanolamine(n-C14:1) + H2O → sn-Glycero-3-phosphoethanolamine + H+ + tetradecenoate(n-C14:1)  (periplasm)

241. Phospholipase A2 (phosphatidylethanolamine, n-C16:0)
   H2O + phosphatidylethanolamine(dihexadecanoyl,n-C16:0) → 1-Acyl-sn-glycero-3-phosphoethanolamine(n-C16:0) + H+ + Hexadecanoate(n-C16:0)  (periplasm)

242. Lysophospholipase L1 (2-acylglycerophosphoethanolamine, n-C16:0)
   1-Acyl-sn-glycero-3-phosphoethanolamine(n-C16:0) + H2O → sn-Glycero-3-phosphoethanolamine + H+ + Hexadecanoate(n-C16:0)  (periplasm)

243. Phospholipase A2 (phosphatidylethanolamine, n-C16:1)
   H2O + phosphatidylethanolamine(dihexadec-9enoyl,n-C16:1) → 1-Acyl-sn-glycero-3-phosphoethanolamine(n-C16:1) + H+ + Hexadecenoate(n-C16:1)  (periplasm)

244. Lysophospholipase L1 (2-acylglycerophosphoethanolamine, n-C16:1)
   1-Acyl-sn-glycero-3-phosphoethanolamine(n-C16:1) + H2O → sn-Glycero-3-phosphoethanolamine + H+ + Hexadecenoate(n-C16:1)  (periplasm)

245. Phospholipase A2 (phosphatidylethanolamine, n-C18:0)
   H2O + phosphatidylethanolamine(dioctadecanoyl,n-C18:0) → 1-Acyl-sn-glycero-3-phosphoethanolamine(n-C18:0) + H+ + octadecanoate(n-C18:0)  (periplasm)

246. Lysophospholipase L1 (2-acylglycerophosphoethanolamine, n-C18:0)
   1-Acyl-sn-glycero-3-phosphoethanolamine(n-C18:0) + H2O → sn-Glycero-3-phosphoethanolamine + H+ + octadecanoate(n-C18:0)  (periplasm)

247. Phospholipase A2 (phosphatidylethanolamine, n-C18:1)
   H2O + phosphatidylethanolamine(dioctadec-11-enoyl,n-C18:1) → 1-Acyl-sn-glycero-3-phosphoethanolamine(n-C18:1) + H+ + octadecenoate(n-C18:1)  (periplasm)

248. Lysophospholipase L1 (2-acylglycerophosphoethanolamine, n-C18:1)
   1-Acyl-sn-glycero-3-phosphoethanolamine(n-C18:1) + H2O → sn-Glycero-3-phosphoethanolamine + H+ + octadecenoate(n-C18:1)  (periplasm)